glutathione-mediated detoxification II in an organism or community that the file does not name
Subsystem of azospira_genomic (mishakula-group/community_sampling), a genome-scale metabolic model of an organism or community that the file does not name. It holds 6 reactions and 8 genes.
The model file names no subsystems; reactions are grouped by the subsystem or pathway that their identifiers have in BiGG, VMH, KEGG or MetaCyc, so a group may be only a fragment of its pathway.

- H2O0 [oryzae_c] + GSH0 [oryzae_c] + 0.01 oryzae_GGTAe2_oryzae_c upper bound [fraction_reaction] -> L-Glutamate0 [oryzae_c] + Cys-Gly0 [oryzae_c]. glutathione gamma-glutamylaminopeptidase (EC 3.4.19.13), encoded by oryzae_NC_016616_1_417940_419514.
- H2O0 [oryzae_c] + L-Cysteine0 [oryzae_c] + 0.01 oryzae_CYSDS_oryzae_c upper bound [fraction_reaction] -> H+0 [oryzae_c] + Pyruvate0 [oryzae_c] + NH30 [oryzae_c] + H2S0 [oryzae_c]. L-Cysteine hydrogen-sulfide-lyase (deaminating; pyruvate-forming) (EC 4.4.1.13, 4.4.1.6, 4.4.1.8), encoded by oryzae_NC_016616_1_2159403_2158144 or oryzae_NC_016616_1_2161936_2160773 or oryzae_NC_016616_1_2389795_2388530 or oryzae_NC_016616_1_3231349_3232611 or oryzae_NC_016616_1_3419943_3418756 or oryzae_NC_016616_1_435874_434825.
- H2O0 [oryzae_c] + L-Cystine0 [oryzae_c] + 0.01 oryzae_CTINBL_oryzae_c upper bound [fraction_reaction] <-> Pyruvate0 [oryzae_c] + NH30 [oryzae_c] + Thiocysteine0 [oryzae_c] + 0.01 oryzae_CTINBL_oryzae_c lower bound [fraction_reaction]. L-Cystine L-Cysteine-lyase (deaminating) (EC 4.4.1.13, 4.4.1.6, 4.4.1.8), encoded by oryzae_NC_016616_1_2159403_2158144 or oryzae_NC_016616_1_2161936_2160773 or oryzae_NC_016616_1_2389795_2388530 or oryzae_NC_016616_1_3231349_3232611 or oryzae_NC_016616_1_3419943_3418756 or oryzae_NC_016616_1_435874_434825.
- H2O0 [oryzae_c] + Cystathionine0 [oryzae_c] + 0.01 oryzae_rxn00950_oryzae_c0_oryzae_c upper bound [fraction_reaction] -> Pyruvate0 [oryzae_c] + NH30 [oryzae_c] + Homocysteine0 [oryzae_c]. Cystathionine L-homocysteine-lyase (deaminating) (EC 4.4.1.13, 4.4.1.6, 4.4.1.8), encoded by oryzae_NC_016616_1_2159403_2158144 or oryzae_NC_016616_1_2161936_2160773 or oryzae_NC_016616_1_2389792_2388530 or oryzae_NC_016616_1_3231349_3232611 or oryzae_NC_016616_1_3419943_3418756 or oryzae_NC_016616_1_435874_434825.
- H2O0 [oryzae_c] + Selenocystathionine0 [oryzae_c] + 0.01 oryzae_SELCYSTL_oryzae_c upper bound [fraction_reaction] -> Pyruvate0 [oryzae_c] + NH30 [oryzae_c] + Selenohomocysteine0 [oryzae_c]. Selenocystathionine L-homocysteine-lyase (deaminating) (EC 4.4.1.13, 4.4.1.6, 4.4.1.8), encoded by oryzae_NC_016616_1_2159403_2158144 or oryzae_NC_016616_1_2161936_2160773 or oryzae_NC_016616_1_2389792_2388530 or oryzae_NC_016616_1_3231349_3232611 or oryzae_NC_016616_1_3419943_3418756 or oryzae_NC_016616_1_435874_434825.
- H2O0 [oryzae_c] + L-Cystathionine0 [oryzae_c] + 0.01 oryzae_rxn15166_oryzae_c0_oryzae_c upper bound [fraction_reaction] -> Pyruvate0 [oryzae_c] + NH30 [oryzae_c] + Homocysteine0 [oryzae_c]. L-cystathionine L-homocysteine-lyase (deaminating; pyruvate-forming) (EC 4.4.1.13, 4.4.1.6, 4.4.1.8), encoded by oryzae_NC_016616_1_2159403_2158144 or oryzae_NC_016616_1_2161936_2160773 or oryzae_NC_016616_1_2389792_2388530 or oryzae_NC_016616_1_3231349_3232611 or oryzae_NC_016616_1_3419943_3418756 or oryzae_NC_016616_1_435874_434825.